FATTY ACID METABOLISM in an organism or community that the file does not name (part 2 of 7)
Subsystem of Reduced_model_CF_WT_P6_Bio142 (LewisLabUCSD/iCHO3K), a genome-scale metabolic model of an organism or community that the file does not name. It holds 1278 reactions and 122 genes.

- (2E,8Z,11Z,14Z)-icosatetraenoyl-CoA(4-) <=> trans-3-cis-8,11,14-eicosatetraenoyl coenzyme a in the peroxisome. Dodecenoyl Coenzyme A Isomerase, encoded by Eci2 or Ehhadh.
- c20:4-coa + l-carnitine => CoA + c20:4 carnitine in the peroxisome. arachidonoyl-CoA:L-carnitine O-arachidonoyltransferase, encoded by Cpt1a and Cpt2.
- CoA + 3-oxo-cis-15-tetracosaenoyl-coa => acetyl-coa + Docosenoyl-CoA in the peroxisome. Acetyl Coenzyme A C-Acyltransferase, encoded by LOC100754813.
- h2o + o2 + CoA + NAD+ + Docosenoyl-CoA => hydrogen peroxide + H+ + acetyl-coa + NADH + 11-eicosenoyl coenzyme a in the peroxisome. Fatty Acid Beta Oxidation (C22:1->C20:1), Peroxisomal, encoded by Acox1 and Ehhadh and Hsd17b4 and LOC100754813.
- h2o + o2 + CoA + NAD+ + 11-eicosenoyl coenzyme a => hydrogen peroxide + H+ + acetyl-coa + NADH + 9-octadecenoyl coenzyme a in the peroxisome. Fatty Acid Beta Xoidation (C20:1->C18:1), Peroxisomal, encoded by Acox1 and (Hsd17b4 or Ehhadh) and (Scp2 or LOC100753943 or LOC100754813).
- o2 + 9-octadecenoyl coenzyme a => hydrogen peroxide + (2E,9Z)-octadecadienoyl-CoA(4-) in the peroxisome. acyl-CoA oxidase (n-9,C18:1), encoded by Acox1.
- h2o + (2E,9Z)-octadecadienoyl-CoA(4-) <=> (S)-3-hyroxy-(9Z)-octadecenoyl-CoA in the peroxisome. 3-hydroxyacyl-CoA dehydratase (n-9,C18:1), encoded by Hsd17b4 or Ehhadh.
- NAD+ + (S)-3-hyroxy-(9Z)-octadecenoyl-CoA => H+ + NADH + 3-oxo-(9Z)-octadecenoyl-CoA in the peroxisome. 3-hydroxyacyl-CoA dehydrogenase (n-9,C18:1), encoded by Hsd17b4 or Ehhadh.
- CoA + 3-oxo-(9Z)-octadecenoyl-CoA => acetyl-coa + 7z-hexadecenoyl coenzyme a in the peroxisome. acetyl-CoA C-acyltransferase (n-9,C18:1), encoded by LOC100754813.
- o2 + 7z-hexadecenoyl coenzyme a => hydrogen peroxide + trans,cis-hexadeca-2,7-dienoyl coenzyme a in the peroxisome. acyl-CoA oxidase (n-7,C16:1), encoded by Acox1.
- h2o + trans,cis-hexadeca-2,7-dienoyl coenzyme a <=> (s)-3-hydroxy-7-hexadecenoyl coenzyme a in the peroxisome. 3-hydroxyacyl-CoA dehydratase (n-7,C16:1), encoded by Hsd17b4 or Ehhadh.
- NAD+ + (s)-3-hydroxy-7-hexadecenoyl coenzyme a => H+ + NADH + (7Z)-3-oxohexadecenoyl-CoA(4-) in the peroxisome. 3-hydroxyacyl-CoA dehydrogenase (n-7,C16:1), encoded by Hsd17b4 or Ehhadh.
- CoA + (7Z)-3-oxohexadecenoyl-CoA(4-) => acetyl-coa + (5Z)-tetradecenoyl-CoA(4-) in the peroxisome. acetyl-CoA C-acyltransferase (n-7,C16:1), encoded by LOC100754813.
- h2o + o2 + CoA + NAD+ + (5Z)-tetradecenoyl-CoA(4-) => hydrogen peroxide + H+ + acetyl-coa + NADH + 3Z-dodecenoyl-CoA in the peroxisome. Fatty Acid Beta Xoidation (C14:1->C12:1), Peroxisomal, encoded by Acox1 and (Ehhadh or Hsd17b4) and LOC100754813.
- trans-dodec-2-enoyl-coa <=> 3Z-dodecenoyl-CoA in the peroxisome. Dodecenoyl-CoA isomerase (n-3,C12:1), encoded by Eci2 or Ehhadh.
- o2 + (5Z)-tetradecenoyl-CoA(4-) => hydrogen peroxide + trans,cis-myristo-2,5-dienoyl coenzyme a in the peroxisome. acyl-CoA oxidase (n-5,C14:1), encoded by Acox1.
- h2o + trans,cis-myristo-2,5-dienoyl coenzyme a <=> (3S,5Z)-3-hydroxytetradec-5-enoyl-CoA(4-) in the peroxisome. 3-hydroxyacyl-CoA dehydratase (n-5,C14:1), encoded by Hsd17b4 or Ehhadh.
- NAD+ + (3S,5Z)-3-hydroxytetradec-5-enoyl-CoA(4-) => H+ + NADH + 3-oxomyrist-5-enoyl coenzyme a in the peroxisome. 3-hydroxyacyl-CoA dehydrogenase (n-5,C14:1), encoded by Hsd17b4 or Ehhadh.
- CoA + 3-oxomyrist-5-enoyl coenzyme a => acetyl-coa + 3Z-dodecenoyl-CoA in the peroxisome. acetyl-CoA C-acyltransferase (n-5,C14:1), encoded by LOC100754813.
- h2o + (2E,9Z)-octadecadienoyl-CoA(4-) => (s)-3-hydroxy-11-cis-octadecenoyl coenzyme a in the peroxisome. Enoyl Coenzyme A Hydratase, encoded by Ehhadh.
- NAD+ + (s)-3-hydroxy-11-cis-octadecenoyl coenzyme a => H+ + NADH + (11Z)-3-oxooctadecenoyl-CoA in the peroxisome. 3-Hydroxyacyl Coenzyme A Dehydrogenase, encoded by Hsd17b4 or Ehhadh.
- CoA + (11Z)-3-oxooctadecenoyl-CoA => acetyl-coa + hexadec-2-enoyl-CoA in the peroxisome. Acetyl Coenzyme A C-Acyltransferase, encoded by LOC100754813.
- h2o + hexadec-2-enoyl-CoA => H+ + CoA + hexadecenoate (n-c16:1) (n-7) in the peroxisome. peroxisomal acyl-CoA thioesterase (C16:1), encoded by Them5 or LOC100773433.
- CoA + atp c10h12n5o13p3 + hexadecenoate (n-c16:1) (n-7) => diphosphate + amp c10h12n5o7p + hexadec-2-enoyl-CoA in the peroxisome. fatty-acid--CoA ligase (n-C16:1), encoded by Acsl1 or Acsl3 or Acsbg1 or Acsl4 or Acsl6 or LOC100772169 or Acsbg2 or Acsl5 or LOC100773414 or Slc27a3.
- FAD + hexadec-2-enoyl-CoA <=> FADH2 + trans,cis-hexadeca-2,9-dienoyl coenzyme a in the peroxisome. RE2913X, encoded by Acox1 or Acox3.
- h2o + trans,cis-hexadeca-2,9-dienoyl coenzyme a <=> (S)-3-hydroxy-(9Z)-hexadecenoyl-CoA in the peroxisome. Enoyl Coenzyme A Hydratase, encoded by Ehhadh.
- NAD+ + (S)-3-hydroxy-(9Z)-hexadecenoyl-CoA <=> H+ + NADH + 3-ketopalmitoleoyl-CoA in the peroxisome. 3-Hydroxyacyl Coenzyme A Dehydrogenase, encoded by Hsd17b4 or Ehhadh.
- h2o + 9-octadecenoyl coenzyme a => H+ + CoA + octadecenoate (n-c18:1); cis-9-octadecenoate in the peroxisome. peroxisomal acyl-CoA thioesterase (C18:1), encoded by Them5 or LOC100773433.
- CoA + atp c10h12n5o13p3 + octadecenoate (n-c18:1); cis-9-octadecenoate => diphosphate + amp c10h12n5o7p + 9-octadecenoyl coenzyme a in the peroxisome. fatty-acid--CoA ligase (n-C18:1), encoded by Acsl1 or Acsl3 or Acsl4 or Acsl5 or Acsl6 or Acsbg1 or Acsbg2 or LOC100773414.
- o2 + Docosenoyl-CoA => hydrogen peroxide + trans,cis-2,13-docosadienoyl-coa in the peroxisome. acyl-CoA oxidase (n-9,C22:1), encoded by Acox1.
- h2o + trans,cis-2,13-docosadienoyl-coa <=> 3(s)-hydroxy-13cis-docosenoyl-coa in the peroxisome. 3-hydroxyacyl-CoA dehydratase (n-9,C22:1), encoded by Hsd17b4 or Ehhadh.
- NAD+ + 3(s)-hydroxy-13cis-docosenoyl-coa => H+ + NADH + 3-oxo-13cis-docosenoyl-coa in the peroxisome. 3-hydroxyacyl-CoA dehydrogenase (n-9,C22:1), encoded by Hsd17b4 or Ehhadh.
- CoA + 3-oxo-13cis-docosenoyl-coa => acetyl-coa + cis-13-eicosenoyl-coa in the peroxisome. acetyl-CoA C-acyltransferase (n-9,C22:1), encoded by LOC100754813 or LOC100753943.
- o2 + cis-13-eicosenoyl-coa => hydrogen peroxide + trans,cis-2,11-eicosadienoyl-coa in the peroxisome. acyl-CoA oxidase (n-9,C20:1), encoded by Acox1.
- h2o + trans,cis-2,11-eicosadienoyl-coa <=> 3(s)-hydroxy-11-cis-eicosenoyl-coa in the peroxisome. 3-hydroxyacyl-CoA dehydratase (n-9,C20:1), encoded by Hsd17b4 or Ehhadh.
- NAD+ + 3(s)-hydroxy-11-cis-eicosenoyl-coa => H+ + NADH + (11Z)-3-oxoicosa-11-enoyl-CoA in the peroxisome. 3-hydroxyacyl-CoA dehydrogenase (n-9,C20:1), encoded by Hsd17b4 or Ehhadh.
- CoA + (11Z)-3-oxoicosa-11-enoyl-CoA => acetyl-coa + 9-octadecenoyl coenzyme a in the peroxisome. acetyl-CoA C-acyltransferase (n-9,C20:1), encoded by LOC100754813 or LOC100753943.
- CoA + (11Z)-3-oxoicosa-11-enoyl-CoA => acetyl-coa + octadecenoyl-coa (n-c18:1coa) in the peroxisome. Acetyl Coenzyme A C-Acyltransferase, encoded by LOC100754813.
- o2 + octadecenoyl-coa (n-c18:1coa) => hydrogen peroxide + (2E,9Z)-octadecadienoyl-CoA(4-) in the peroxisome. Acyl Coenzyme A Oxidase, encoded by Acox3 or Acox1.
- CoA + 3-oxo-13cis-docosenoyl-coa => acetyl-coa + 11z-eicosenoyl coenzyme a in the peroxisome. Acetyl Coenzyme A C-Acyltransferase, encoded by LOC100754813.
- o2 + 11z-eicosenoyl coenzyme a => hydrogen peroxide + trans,cis-2,11-eicosadienoyl-coa in the peroxisome. Acyl Coenzyme A Oxidase, encoded by Acox3 or Acox1.
- 2e,7z,10z,13z,16z-docosapentaenoyl-coa <=> (3Z,7Z,10Z,13Z,16Z)-docosapentaenoyl-CoA in the peroxisome. Dodecenoyl-CoA isomerase (n-3,C22:5), encoded by Eci2 or Ehhadh.
- H+ + NADPH + (2Z,4Z,7Z,10Z,13Z,16Z)-docosahexaenoyl-CoA <=> NADP+ + (3Z,7Z,10Z,13Z,16Z)-docosapentaenoyl-CoA in the peroxisome. 2,4 Dienoyl-CoA reductase (n-3,C22:5), encoded by Decr2 or Pecr.
- o2 + H+ + NADH + adrenyl coenzyme a => 2 h2o + NAD+ + docosa-4,7,10,13,16-pentaenoyl coenzyme a in the peroxisome. fatty acyl-CoA desaturase (n-C22:4CoA -> n-C22:5CoA), encoded by Fads2 or Fads3.
- o2 + docosa-4,7,10,13,16-pentaenoyl coenzyme a => hydrogen peroxide + (2Z,4Z,7Z,10Z,13Z,16Z)-docosahexaenoyl-CoA in the peroxisome. acyl-CoA oxidase (n-3,C22:5), encoded by Acox1.
- h2o + o2 + CoA + NAD+ + docosa-4,7,10,13,16-pentaenoyl coenzyme a => hydrogen peroxide + H+ + acetyl-coa + NADH + timnodonyl coenzyme a in the peroxisome. Beta Oxidation of Long Chain Fatty Acid, encoded by Acox1 and (Hsd17b4 or Ehhadh) and (Scp2 or LOC100753943 or LOC100754813) and Decr2.
- o2 + timnodonyl coenzyme a => hydrogen peroxide + (2Z,5Z,8Z,11Z,14Z,17Z)-eicosahexaenoyl-CoA in the peroxisome. acyl-CoA oxidase (n-3,C20:5), encoded by Acox1.
- h2o + (2Z,5Z,8Z,11Z,14Z,17Z)-eicosahexaenoyl-CoA <=> (S)-3-hyroxy-(5Z,8Z,11Z,14Z,17Z)-eicosapentaenoyl-CoA in the peroxisome. 3-hydroxyacyl-CoA dehydratase (n-3,C20:5), encoded by Hsd17b4 or Ehhadh.
- NAD+ + (S)-3-hyroxy-(5Z,8Z,11Z,14Z,17Z)-eicosapentaenoyl-CoA => H+ + NADH + 3-oxo-(5Z,8Z,11Z,14Z,17Z)-eicosapentaenoyl-CoA in the peroxisome. 3-hydroxyacyl-CoA dehydrogenase (n-3,C20:5), encoded by Hsd17b4 or Ehhadh.
- CoA + 3-oxo-(5Z,8Z,11Z,14Z,17Z)-eicosapentaenoyl-CoA => acetyl-coa + (3z,6z,9z,12z,15z)-octadecapentaenoyl-coa (c18:5 fatty acyl-coa, derived from c20:5) in the peroxisome. acetyl-CoA C-acyltransferase (n-3,C20:5), encoded by LOC100754813 or LOC100753943.
- (2Z,6Z,9Z,12Z,15Z)-octadecapentenoyl-CoA <=> (3z,6z,9z,12z,15z)-octadecapentaenoyl-coa (c18:5 fatty acyl-coa, derived from c20:5) in the peroxisome. Dodecenoyl-CoA isomerase (n-3,C18:5), encoded by Eci2 or Ehhadh.
- h2o + CoA + NAD+ + (3z,6z,9z,12z,15z)-octadecapentaenoyl-coa (c18:5 fatty acyl-coa, derived from c20:5) => H+ + acetyl-coa + NADH + (4Z,7Z,10Z,13Z)-hexadecatetraenoyl-CoA in the peroxisome. Beta oxidation of fatty acid, encoded by Hsd17b4 or (Ehhadh and Scp2) or LOC100753943 or LOC100754813.
- h2o + o2 + CoA + NAD+ + timnodonyl coenzyme a => hydrogen peroxide + H+ + acetyl-coa + NADH + (3z,6z,9z,12z,15z)-octadecapentaenoyl-coa (c18:5 fatty acyl-coa, derived from c20:5) in the peroxisome. Beta oxidation of fatty acid, encoded by Acox1 and (Hsd17b4 or Ehhadh) and (Scp2 or LOC100753943 or LOC100754813).
- h2o + CoA + NAD+ + timnodonyl coenzyme a => H+ + acetyl-coa + NADH + stearidonyl coenzyme a in the peroxisome. Beta Oxidation of Long Chain Fatty Acid, encoded by (Hsd17b4 or Ehhadh) and (Scp2 or LOC100753943 or LOC100754813).
- o2 + stearidonyl coenzyme a => hydrogen peroxide + (2Z,6Z,9Z,12Z,15Z)-octadecapentenoyl-CoA in the peroxisome. acyl-CoA oxidase (n-3,C18:4), encoded by Acox1.
- h2o + stearidonyl coenzyme a => H+ + CoA + stearidonic acid c18:4, n-3 in the peroxisome. peroxisomal acyl-CoA thioesterase (C18:4), encoded by Them5 or LOC100773433.
- CoA + atp c10h12n5o13p3 + stearidonic acid c18:4, n-3 => diphosphate + amp c10h12n5o7p + stearidonyl coenzyme a in the peroxisome. fatty-acid--CoA ligase (n-C18:4), encoded by Acsl1 or Acsl3 or Acsl4 or Acsl5 or Acsl6 or Acsbg1 or Acsbg2 or LOC100773414.
- 5 h2o + o2 + 5 CoA + 5 NAD+ + stearidonyl coenzyme a => hydrogen peroxide + 5 H+ + 5 acetyl-coa + 5 NADH + octanoyl-coa (n-c8:0coa) in the peroxisome. Beta Oxidation of Long Chain Fatty Acid, encoded by (Acox1 and Hsd17b4 and LOC100754813) or (LOC100754813 and Acox1 and Ehhadh) or (Acox1 and LOC100754813 and Ehhadh) or (Hsd17b4 and LOC100754813 and Acox1).
- o2 + octanoyl-coa (n-c8:0coa) => hydrogen peroxide + (2e)-octenoyl coenzyme a in the peroxisome. acyl-CoA oxidase (n-C8:0), encoded by Acox1.
- h2o + (2e)-octenoyl coenzyme a <=> (s)-3-hydroxyoctanoyl-coa in the peroxisome. 3-hydroxyacyl-CoA dehydratase (n-C8:0), encoded by Hsd17b4 or Ehhadh.
- NAD+ + (s)-3-hydroxyoctanoyl-coa => H+ + NADH + 3-oxo-octanoyl coenzyme a in the peroxisome. 3-hydroxyacyl-CoA dehydrogenase (n-C8:0), encoded by Hsd17b4 or Ehhadh.
- CoA + 3-oxo-octanoyl coenzyme a => acetyl-coa + hexanoyl-coa (n-c6:0coa) in the peroxisome. acetyl-CoA C-acyltransferase (n-C8:0), encoded by LOC100754813 or LOC100753943.
- o2 + hexanoyl-coa (n-c6:0coa) => hydrogen peroxide + trans-hex-2-enoyl-coa in the peroxisome. acyl-CoA oxidase (n-C6:0), encoded by Acox1.
- h2o + trans-hex-2-enoyl-coa <=> (S)-3-Hydroxyhexanoyl-CoA in the peroxisome. 3-hydroxyacyl-CoA dehydratase (n-C6:0), encoded by Hsd17b4 or Ehhadh.
- NAD+ + (S)-3-Hydroxyhexanoyl-CoA => H+ + NADH + 3-oxohexanoyl-coa in the peroxisome. 3-hydroxyacyl-CoA dehydrogenase (n-C6:0), encoded by Hsd17b4 or Ehhadh.
- CoA + 3-oxohexanoyl-coa => acetyl-coa + butanoyl-coa in the peroxisome. acetyl-CoA C-acyltransferase (n-C6:0), encoded by LOC100754813 or LOC100753943.
- o2 + butanoyl-coa => hydrogen peroxide + crotonoyl-coa in the peroxisome. Butanoyl-CoA:oxygen 2-oxidoreductase, encoded by Acox1.
- h2o + octanoyl-coa (n-c8:0coa) => H+ + CoA + octanoate (n-c8:0) in the peroxisome. peroxisomal acyl-CoA thioesterase (C8:0), encoded by LOC100761464 or Acot7 or LOC100773433 or LOC100773723.
- CoA + atp c10h12n5o13p3 + octanoate (n-c8:0) => diphosphate + amp c10h12n5o7p + octanoyl-coa (n-c8:0coa) in the peroxisome. fatty-acid--CoA ligase (n-C8:0), encoded by LOC100767739 or LOC100767354 or Acsm3 or Acsf2.
- l-carnitine + octanoyl-coa (n-c8:0coa) => CoA + octanoyl carnitine in the peroxisome. Octanoyl-CoA:L-carnitine O-octanoyltransferase EC:2.3.1.137, encoded by Crot or Crat.
- h2o + o2 + CoA + NAD+ + adrenyl coenzyme a => hydrogen peroxide + H+ + acetyl-coa + NADH + c20:4-coa in the peroxisome. Beta oxidation of long chain fatty acid, encoded by Acox1 and (Hsd17b4 or Ehhadh) and (Scp2 or LOC100753943 or LOC100754813).
- h2o + adrenyl coenzyme a => H+ + CoA + adrenic acid; 7z,10z,13z,16z-docosatetraenoic acid in the peroxisome. peroxisomal acyl-CoA thioesterase (C22:4) (EC 3.1.2.-), encoded by LOC100761464 or LOC100773433 or Acot11 or Acot13 or Acot9 or Yod1 or Acot6 or LOC100774836.
- CoA + atp c10h12n5o13p3 + adrenic acid; 7z,10z,13z,16z-docosatetraenoic acid => diphosphate + adrenyl coenzyme a + amp c10h12n5o7p in the peroxisome. fatty-acid--CoA ligase (n-C22:4), encoded by Acsl1 or Acsl3 or Slc27a2 or Slc27a2 or Acsl4 or Acsl6 or LOC100772169 or Acsbg2 or Acsl5 or LOC100773414.
- trans-dodec-2-enoyl-coa <=> (5z)-dodecenoyl-coa in the peroxisome. Dodecenoyl Coenzyme A Isomerase, encoded by Ehhadh or Eci1 or Eci2.
- FAD + cis-7-tetradecenoyl-CoA <=> FADH2 + trans,cis-myristo-2,7-dienoyl coenzyme a in the peroxisome. RE2914X, encoded by Acox1 or Acox3.
- h2o + trans,cis-myristo-2,7-dienoyl coenzyme a <=> (S)-3-hydroxy-(7Z)-tetradecenoyl-CoA in the peroxisome. Enoyl Coenzyme A Hydratase, encoded by Ehhadh.
- NAD+ + (S)-3-hydroxy-(7Z)-tetradecenoyl-CoA <=> H+ + NADH + 3-oxomyrist-7-enoyl coenzyme a in the peroxisome. 3-Hydroxyacyl Coenzyme A Dehydrogenase, encoded by Hsd17b4 or Ehhadh.
- NAD+ => H+ + NADH in the peroxisome. 3-hydroxyacyl-CoA dehydrogenase (n-C26:0), encoded by Hsd17b4 or Ehhadh.
- atp c10h12n5o13p3 + 2 H+ + acetate => diphosphate + 5-acetylphosphoadenosine in the cytosol. Acetate--CoA ligase, encoded by Aacs or Acss2.
- CoA + 5-acetylphosphoadenosine => amp c10h12n5o7p + 2 H+ + acetyl-coa in the cytosol. acetyl CoA synthase, encoded by Aacs or Acss2.
- atp c10h12n5o13p3 + acetyl-coa + bicarbonate => H+ + phosphate + adp c10h12n5o10p2 + malonyl coa c24h33n7o19p3s in the cytosol. acetyl-CoA carboxylase (EC 6.4.1.2), encoded by Acaca and Acacb.
- 3 H+ + 2 NADPH + c20:4-coa + malonyl coa c24h33n7o19p3s => h2o + co2 + 2 NADP+ + CoA + adrenyl coenzyme a in the cytosol. fatty-acyl-CoA elongation (n-C20:4CoA), encoded by (Elovl1 or Elovl2 or Elovl4 or Elovl5) and (Hacd1 or Hacd2 or Hacd3 or Hacd4) and Hsd17b12 and Tecr.
- adrenyl coenzyme a + l-carnitine <=> CoA + Docosa-4,7,10,13,16-pentaenoyl carnitine in the cytosol. carnitine O-palmitoyltransferase, encoded by Cpt1c or Cpt1b or Cpt1a.
- Docosa-4,7,10,13,16-pentaenoyl carnitine [cytosol] => Docosa-4,7,10,13,16-pentaenoyl carnitine [mitochondrion]. transport into the mitochondria (carnitine), encoded by Slc25a20.
- CoA + Docosa-4,7,10,13,16-pentaenoyl carnitine => l-carnitine + adrenyl coenzyme a in the mitochondrion. carnitine transferase, encoded by Cpt2.
- FAD + adrenyl coenzyme a => FADH2 + 2e,7z,10z,13z,16z-docosapentaenoyl-coa in the mitochondrion. acyl-CoA dehydrogenase (n-6,C22:4), encoded by Acadvl.
- h2o + 2e,7z,10z,13z,16z-docosapentaenoyl-coa <=> 3(s)-hydroxy-cis-15-tetracosaenoyl-coa in the mitochondrion. 3-hydroxyacyl-CoA dehydratase (n-6,C22:4), encoded by Hadha.
- NAD+ + 3(s)-hydroxy-cis-15-tetracosaenoyl-coa => H+ + NADH + 3-oxo-cis-15-tetracosaenoyl-coa in the mitochondrion. 3-hydroxyacyl-CoA dehydrogenase (n-6,C22:4), encoded by Hadha.
- CoA + 3-oxo-cis-15-tetracosaenoyl-coa => acetyl-coa + c20:4-coa in the mitochondrion. acetyl-CoA C-acyltransferase (n-6,C22:4), encoded by Acaa2 or Hadhb.
- FAD + c20:4-coa => FADH2 + 2-trans-cis,cis,cis,cis-4,8,11,14-eicosapentaenoyl-coa in the mitochondrion. acyl-CoA dehydrogenase (n-6,C20:4), encoded by Acadvl.
- h2o + 2-trans-cis,cis,cis,cis-4,8,11,14-eicosapentaenoyl-coa <=> (S)-3-hyroxy-(5Z,8Z,11Z,14Z)-eicosatetraenoyl-CoA in the mitochondrion. 3-hydroxyacyl-CoA dehydratase (n-6,C20:4), encoded by Hadha.
- NAD+ + (S)-3-hyroxy-(5Z,8Z,11Z,14Z)-eicosatetraenoyl-CoA => H+ + NADH + 3-oxo-(5Z,8Z,11Z,14Z)-eicosatetraenoyl-CoA in the mitochondrion. 3-hydroxyacyl-CoA dehydrogenase (n-6,C20:4), encoded by Hadha.
- CoA + 3-oxo-(5Z,8Z,11Z,14Z)-eicosatetraenoyl-CoA => acetyl-coa + (3Z,6Z,9Z,12Z)-octadecatetraenoyl-CoA in the mitochondrion. acetyl-CoA C-acyltransferase (n-6,C20:4), encoded by Acaa2 or Hadhb.
- (3Z,6Z,9Z,12Z)-octadecatetraenoyl-CoA <=> (2Z,6Z,9Z,12Z)-octadecatetraenoyl-CoA in the mitochondrion. Dodecenoyl-CoA isomerase (n-3,C18:4), encoded by Eci2 or Eci1.
- h2o + (2Z,6Z,9Z,12Z)-octadecatetraenoyl-CoA <=> (S)-3-hydroxy-(6Z,9Z,12Z,15Z)-ocatadecatetraenoyl-CoA in the mitochondrion. 3-hydroxyacyl-CoA dehydratase (n-6,C18:3), encoded by Hadha.
- h2o + (2Z,6Z,9Z,12Z,15Z)-octadecapentenoyl-CoA <=> (S)-3-hydroxy-(6Z,9Z,12Z,15Z)-ocatadecatetraenoyl-CoA in the mitochondrion. 3-hydroxyacyl-CoA dehydratase (n-3,C18:4), encoded by Hadha.
- NAD+ + (S)-3-hydroxy-(6Z,9Z,12Z,15Z)-ocatadecatetraenoyl-CoA => H+ + NADH + 3-oxo-(6Z,9Z,12Z,15Z)-ocatadecatetraenoyl-CoA in the mitochondrion. 3-hydroxyacyl-CoA dehydrogenase (n-6,C18:3), encoded by Hadha.
- h2o + CoA + NAD+ + (2Z,6Z,9Z,12Z)-octadecatetraenoyl-CoA => acetyl-coa + H+ + NADH + 4,7,10-hexadecatrienoyl coenzyme a in the mitochondrion. Fatty Acid Beta Oxidation (C18:4->C16:3), Mitochondrial, encoded by Hadha and Hadhb.
- FAD + 4,7,10-hexadecatrienoyl coenzyme a => FADH2 + (2Z,4Z,7Z,10Z)-hexadecatetraenoyl-CoA in the mitochondrion. Fatty Acid Beta Oxidation (C16:3->C16:4), Mitochondrial, encoded by Acadvl or Acadl.
- h2o + CoA + NAD+ + (3Z,6Z,9Z,12Z)-octadecatetraenoyl-CoA => acetyl-coa + H+ + NADH + 4z,7z,10z-hexadecatrienoyl coenzyme a in the mitochondrion. Beta oxidation of long chain fatty acid, encoded by (Acadl or Acadvl) and Hadha and Hadhb.
- 9 h2o + 9 CoA + 9 NAD+ + 5 FAD + c20:4-coa => 10 acetyl-coa + 9 H+ + 9 NADH + 5 FADH2 in the mitochondrion. Beta Oxidation of Long Chain Fatty Acid, encoded by Acads or Acads or Acadm or Acadm.
- h2o + CoA + NAD+ + FAD + c20:4-coa => acetyl-coa + H+ + NADH + FADH2 + (3Z,6Z,9Z,12Z)-octadecatetraenoyl-CoA in the mitochondrion. Beta oxidation of long chain fatty acid, encoded by (Acadvl or Acadl) and Hadha and Hadhb.
- o2 + c20:4-coa => hydrogen peroxide + 2-trans-cis,cis,cis,cis-4,8,11,14-eicosapentaenoyl coenzyme a in the mitochondrion. Acyl Coenzyme A Oxidase, encoded by Acox1.
- H+ + NADPH + 2-trans-cis,cis,cis,cis-4,8,11,14-eicosapentaenoyl coenzyme a => NADP+ + trans-3-cis-8,11,14-eicosatetraenoyl coenzyme a in the mitochondrion. 2, 4-Dienoyl Coenzyme A Reductase (NADPH), encoded by Decr1 or Decr2.
- trans-3-cis-8,11,14-eicosatetraenoyl coenzyme a => (2E,8Z,11Z,14Z)-icosatetraenoyl-CoA(4-) in the mitochondrion. Dodecenoyl Coenzyme A Isomerase, encoded by Ech1 or Eci1 or Eci2.
- h2o + (2E,8Z,11Z,14Z)-icosatetraenoyl-CoA(4-) <=> 3(s)-hydroxy-dihomo-gama-linolenoyl coenzyme a in the mitochondrion. 3-hydroxyacyl-CoA dehydratase (n-6,C20:3), encoded by Hadha.
- NAD+ + 3(s)-hydroxy-dihomo-gama-linolenoyl coenzyme a => H+ + NADH + 3-oxo-dihomo-gama-linolenoyl-coa in the mitochondrion. 3-hydroxyacyl-CoA dehydrogenase (n-6,C20:3), encoded by Hadha.
- CoA + 3-oxo-dihomo-gama-linolenoyl-coa => acetyl-coa + gamma-linolenoyl-coa in the mitochondrion. acetyl-CoA C-acyltransferase (n-6,C20:3), encoded by Acaa2 or Hadhb.
- FAD + gamma-linolenoyl-coa => FADH2 + (2Z,6Z,9Z,12Z)-octadecatetraenoyl-CoA in the mitochondrion. acyl-CoA dehydrogenase (n-6,C18:3), encoded by Acadl or Acadvl or Acad9.
- h2o + CoA + NAD+ + FAD + gamma-linolenoyl-coa => acetyl-coa + H+ + NADH + FADH2 + 4z,7z,10z-hexadecatrienoyl coenzyme a in the mitochondrion. Beta oxidation of long chain fatty acid, encoded by (Acadl or Acadvl) and Hadha and Hadhb.
- 5 h2o + 5 CoA + 5 NAD+ + 2 o2 + gamma-linolenoyl-coa => 5 acetyl-coa + 5 H+ + 5 NADH + 2 hydrogen peroxide + octanoyl-coa (n-c8:0coa) in the mitochondrion. Beta Oxidation of Fatty Acid, encoded by Acadm or Acads.
- h2o + CoA + NAD+ + FAD + gamma-linolenoyl-coa => acetyl-coa + H+ + NADH + FADH2 + 4,7,10-hexadecatrienoyl coenzyme a in the mitochondrion. Fatty Acid Beta Oxidation (C18:3->C16:3), Mitochondrial, encoded by (Acadl or Acadvl) and Hadha and Hadhb.
- FAD + gamma-linolenoyl-coa => FADH2 + 2e,6z,9z,12z-octadecatetraenoyl coenzyme a in the mitochondrion. Medium-Chain Acyl Coenzyme A Dehydrogenase, encoded by Acadvl or Acadl or Acadm or Acad9.
- h2o + 2e,6z,9z,12z-octadecatetraenoyl coenzyme a => (S)-3-hydroxy-(6Z,9Z,12Z,15Z)-ocatadecatetraenoyl-CoA in the mitochondrion. Enoyl Coenzyme A Hydratase, encoded by Hadha or Echs1.
- 2e,7z,10z,13z,16z-docosapentaenoyl-coa <=> (3Z,7Z,10Z,13Z,16Z)-docosapentaenoyl-CoA in the mitochondrion. Dodecenoyl-CoA isomerase (n-3,C22:5), encoded by Eci2 or Eci1.
- H+ + NADPH + (2Z,4Z,7Z,10Z,13Z,16Z)-docosahexaenoyl-CoA <=> NADP+ + (3Z,7Z,10Z,13Z,16Z)-docosapentaenoyl-CoA in the mitochondrion. 2,4 Dienoyl-CoA reductase (n-3,C22:5), encoded by Decr1.
- h2o + CoA + NAD+ + FAD + adrenyl coenzyme a => acetyl-coa + H+ + NADH + FADH2 + c20:4-coa in the mitochondrion. Beta oxidation of long chain fatty acid, encoded by Acadvl and Hadha and Hadhb.
- 10 h2o + 10 CoA + 10 NAD+ + 6 FAD + adrenyl coenzyme a => 11 acetyl-coa + 10 H+ + 10 NADH + 6 FADH2 in the mitochondrion. Enoyl Coenzyme A Hydratase, encoded by Hsd17b10 or Acadvl or Acadl or Acadm or Echs1 or Hadhb or Acaa2 or Acad9.
- CoA + Docosa-4,7,10,13,16-pentaenoyl carnitine => l-carnitine + docosa-4,7,10,13,16-pentaenoyl coenzyme a in the mitochondrion. carnitine transferase, encoded by Cpt2.
- FAD + docosa-4,7,10,13,16-pentaenoyl coenzyme a => FADH2 + (2Z,4Z,7Z,10Z,13Z,16Z)-docosahexaenoyl-CoA in the mitochondrion. acyl-CoA dehydrogenase (n-3,C22:5), encoded by Acadvl.
- h2o + CoA + NAD+ + NADPH + FAD + docosa-4,7,10,13,16-pentaenoyl coenzyme a => acetyl-coa + NADH + NADP+ + FADH2 + c20:4-coa in the mitochondrion. Beta oxidation of long chain fatty acid, encoded by Acadvl and Hadha and Hadhb and Decr1 and (Eci1 or LOC100773350 or Eci2).
- 2 h2o + 2 CoA + 2 NAD+ + docosa-4,7,10,13,16-pentaenoyl coenzyme a => 2 acetyl-coa + 2 H+ + 2 NADH + gamma-linolenoyl-coa in the mitochondrion. Beta Oxidation of Fatty Acid, encoded by Acadm or Acads.
- h2o + CoA + NAD+ + o2 + docosa-4,7,10,13,16-pentaenoyl coenzyme a => acetyl-coa + H+ + NADH + hydrogen peroxide + timnodonyl coenzyme a in the mitochondrion. Beta Oxidation of Long Chain Fatty Acid, encoded by Acads or Acadm.
- FAD + timnodonyl coenzyme a => FADH2 + (2Z,5Z,8Z,11Z,14Z,17Z)-eicosahexaenoyl-CoA in the mitochondrion. acyl-CoA dehydrogenase (n-3,C20:5), encoded by Acadvl.
- h2o + (2Z,5Z,8Z,11Z,14Z,17Z)-eicosahexaenoyl-CoA <=> (S)-3-hyroxy-(5Z,8Z,11Z,14Z,17Z)-eicosapentaenoyl-CoA in the mitochondrion. 3-hydroxyacyl-CoA dehydratase (n-3,C20:5), encoded by Hadha.
- NAD+ + (S)-3-hyroxy-(5Z,8Z,11Z,14Z,17Z)-eicosapentaenoyl-CoA => H+ + NADH + 3-oxo-(5Z,8Z,11Z,14Z,17Z)-eicosapentaenoyl-CoA in the mitochondrion. 3-hydroxyacyl-CoA dehydrogenase (n-3,C20:5), encoded by Hadha.
- CoA + 3-oxo-(5Z,8Z,11Z,14Z,17Z)-eicosapentaenoyl-CoA => acetyl-coa + (3z,6z,9z,12z,15z)-octadecapentaenoyl-coa (c18:5 fatty acyl-coa, derived from c20:5) in the mitochondrion. acetyl-CoA C-acyltransferase (n-3,C20:5), encoded by Acaa2 or Hadhb.
- (2Z,6Z,9Z,12Z,15Z)-octadecapentenoyl-CoA <=> (3z,6z,9z,12z,15z)-octadecapentaenoyl-coa (c18:5 fatty acyl-coa, derived from c20:5) in the mitochondrion. Dodecenoyl-CoA isomerase (n-3,C18:5), encoded by Eci2 or Eci1.
- h2o + CoA + NAD+ + timnodonyl coenzyme a => acetyl-coa + H+ + NADH + stearidonyl coenzyme a in the mitochondrion. Beta Oxidation of Fatty Acid, encoded by Acadm or Acads.
- FAD + stearidonyl coenzyme a => FADH2 + (2Z,6Z,9Z,12Z,15Z)-octadecapentenoyl-CoA in the mitochondrion. acyl-CoA dehydrogenase (n-3,C18:4), encoded by Acadl or Acadvl or Acad9.
- h2o + CoA + NAD+ + FAD + stearidonyl coenzyme a => acetyl-coa + H+ + NADH + FADH2 + (4Z,7Z,10Z,13Z)-hexadecatetraenoyl-CoA in the mitochondrion. Fatty Acid Beta Oxidation (C18:4->C16:4), Mitochondrial, encoded by (Acadl or Acadvl) and Hadha and Hadhb.
- 5 h2o + 5 CoA + 5 NAD+ + FAD + stearidonyl coenzyme a => 5 acetyl-coa + 5 H+ + 5 NADH + FADH2 + octanoyl-coa (n-c8:0coa) in the mitochondrion. Beta Oxidation of Fatty Acid, encoded by Acadm or Acads.
- 8 h2o + 8 CoA + 8 NAD+ + 4 FAD + stearidonyl coenzyme a => 9 acetyl-coa + 8 H+ + 8 NADH + 4 FADH2 in the mitochondrion. Enoyl Coenzyme A Hydratase, encoded by Hsd17b10 or Acadvl or Acadl or Acadm or Echs1 or Hadhb or Acaa2 or Acad9.
- 9 h2o + 9 CoA + 9 NAD+ + 4 FAD + timnodonyl coenzyme a => 10 acetyl-coa + 9 H+ + 9 NADH + 4 FADH2 in the mitochondrion. Enoyl Coenzyme A Hydratase, encoded by Hsd17b10 or Acadvl or Acadl or Acadm or Echs1 or Hadhb or Acaa2 or Acad9.
- FAD + docosa-4,7,10,13,16-pentaenoyl coenzyme a => FADH2 + 2,4,7,10,13,16-docosahexenoyl coenzyme a in the mitochondrion. Fatty Acid Beta Oxidation (C22:5->C22:6), Mitochondrial, encoded by Acadvl.
- H+ + NADPH + 2,4,7,10,13,16-docosahexenoyl coenzyme a => NADP+ + 3,7,10,13,16-docosapentenoyl coenzyme a in the mitochondrion. Fatty Acid Beta Oxidation (C22:6->C22:5), Mitochondrial, encoded by Decr1.
- 3,7,10,13,16-docosapentenoyl coenzyme a => 2,7,10,13,16-docosapentenoyl coenzyme a in the mitochondrion. Isomerization (C22:5), Mitochondrial, encoded by Eci1.
- h2o + CoA + NAD+ + 2,7,10,13,16-docosapentenoyl coenzyme a => acetyl-coa + H+ + NADH + 5,8,11,14-eicosatetraenoyl coenzyme a in the mitochondrion. Fatty Acid Beta Oxidation (C22:5->C20:4), Mitochondrial, encoded by Hadha and Hadhb.
- h2o + CoA + NAD+ + FAD + 5,8,11,14-eicosatetraenoyl coenzyme a => acetyl-coa + H+ + NADH + FADH2 + (3Z,6Z,9Z,12Z)-octadecatetraenoyl-CoA in the mitochondrion. Fatty Acid Beta Oxidation (C20:4->C18:4), Mitochondrial, encoded by (Acadvl or Acadl) and Hadha and Hadhb.
- 10 h2o + 10 CoA + 10 NAD+ + 5 FAD + docosa-4,7,10,13,16-pentaenoyl coenzyme a => 11 acetyl-coa + 10 H+ + 10 NADH + 5 FADH2 in the mitochondrion. Enoyl Coenzyme A Hydratase, encoded by Hsd17b10 or Acadvl or Acadl or Acadm or Echs1 or Hadhb or Acaa2 or Acad9.
- docosa-4,7,10,13,16-pentaenoyl coenzyme a + l-carnitine <=> CoA + Docosa-4,7,10,13,16-pentaenoyl carnitine in the cytosol. carnitine O-palmitoyltransferase, encoded by Cpt1c or Cpt1b or Cpt1a.
- h2o + adrenyl coenzyme a => H+ + CoA + adrenic acid in the cytosol. acyl-CoA thioesterase (C22:4), encoded by Acot7 or Acot11 or Acot13 or LOC100773433.
- atp c10h12n5o13p3 + CoA + adrenic acid => amp c10h12n5o7p + diphosphate + adrenyl coenzyme a in the cytosol. fatty-acid--CoA ligase, encoded by Acsl1 or Acsl3 or Slc27a2 or Slc27a2 or Acsl4 or Acsl6 or LOC100772169 or Acsbg2 or Acsl5 or LOC100773414.
- H+ + adrenyl coenzyme a + malonyl coa c24h33n7o19p3s => co2 + CoA + 3-oxo-tetracosa-9,12,15,18-all-cis-tetraenoyl-coa in the cytosol. Very-Long-Chain 3-Oxoacyl Coenzyme A Synthase, encoded by Elovl5 or Elovl1 or Elovl4 or Elovl3 or Elovl7 or LOC100763438 or Elovl2.
- H+ + NADPH + 3-oxo-tetracosa-9,12,15,18-all-cis-tetraenoyl-coa <=> NADP+ + 3(s)-hydroxy-tetracosa-12,15,18,21-all-cis-tetraenoyl-coa in the cytosol. RE3154, no gene assigned.
- H+ + NADPH + 3-oxo-tetracosa-12,15,18,21-all-cis-tetraenoyl-coa <=> NADP+ + 3(s)-hydroxy-tetracosa-12,15,18,21-all-cis-tetraenoyl-coa in the cytosol. RE3175, no gene assigned.
- 3(s)-hydroxy-tetracosa-12,15,18,21-all-cis-tetraenoyl-coa <=> h2o + trans,cis,cis,cis,cis-2,12,15,18,21-tetracosapentaenoyl-coa in the cytosol. RE3176, no gene assigned.
- H+ + NADPH + trans,cis,cis,cis,cis-2,12,15,18,21-tetracosapentaenoyl-coa <=> NADP+ + all-cis-12,15,18,21-tetracosatetraenoyl-coa in the cytosol. RE3173, no gene assigned.
- atp c10h12n5o13p3 + CoA + 12z,15z,18z,21z-tetracosatetraenoic acid <=> amp c10h12n5o7p + diphosphate + all-cis-12,15,18,21-tetracosatetraenoyl-coa in the cytosol. Long-Chain-Fatty-Acid Coenzyme A Ligase, encoded by Acsl4 or Acsbg1 or Acsl3 or Acsbg2 or Slc27a2 or Acsl1 or Acsl6 or Acsl5.
- h2o + all-cis-12,15,18,21-tetracosatetraenoyl-coa => H+ + CoA + 12z,15z,18z,21z-tetracosatetraenoic acid in the cytosol. Palmitoyl Coenzyme A Hydrolase, encoded by LOC100753222 or LOC100753824 or Acot7 or Baat or LOC100756541 or Them5 or Them4 or LOC100772859 or LOC100773433 or LOC118238884.
- l-carnitine + all-cis-12,15,18,21-tetracosatetraenoyl-coa <=> CoA + 12z,15z,18z,21z-tetracosatetraenoylcarnitine in the cytosol. Carnitine O-Palmitoyltransferase, encoded by Cpt1a or Cpt1c or Cpt1b.
- 3 H+ + 2 NADPH + octanoyl-acp + malonyl coa c24h33n7o19p3s => h2o + co2 + 2 NADP+ + CoA + decanoyl-acp in the cytosol. fatty acid biosynthesis (n-C10:0ACP), encoded by Fasn.
- H+ + malonyl-[acyl-carrier protein] + decanoyl-acp => co2 + acyl carrier protein + 3-oxododecanoyl-[acyl-carrier protein] in the cytosol. 3-oxoacyl-[acyl-carrier-protein] synthase (n-C12:0) (EC 2.3.1.86), encoded by Fasn.
- H+ + NADPH + 3-oxododecanoyl-[acyl-carrier protein] => NADP+ + (r)-3-hydroxydodecanoyl-[acyl-carrier protein] in the cytosol. 3-oxoacyl-[acyl-carrier-protein] reductase (n-C12:0) (EC 1.1.1.100, 2.3.1.-, 2.3.1.85), encoded by Fasn.
- (r)-3-hydroxydodecanoyl-[acyl-carrier protein] => h2o + trans-dodec-2-enoyl-[acyl-carrier protein] in the cytosol. (3R)-3-Hydroxybutanoyl-[Acyl-Carrier-Protein] Hydro-Lyase Fatty Acid Biosynthesis (EC 2.3.1.-, 2.3.1.85, 2.3.1.86), encoded by Fasn.
- H+ + NADPH + trans-dodec-2-enoyl-[acyl-carrier protein] => NADP+ + dodecanoyl-acp (n-c12:0acp) in the cytosol. enoyl-[acyl-carrier-protein] reductase (NADPH) (n-C12:0) (EC 2.3.1.86), encoded by Fasn.
- H+ + malonyl-[acyl-carrier protein] + dodecanoyl-acp (n-c12:0acp) => co2 + acyl carrier protein + 3-oxotetradecanoyl-[acyl-carrier protein] in the cytosol. 3-oxoacyl-[acyl-carrier-protein] synthase (n-C14:0) (EC 2.3.1.86), encoded by Fasn.
- H+ + NADPH + 3-oxotetradecanoyl-[acyl-carrier protein] => NADP+ + (r)-3-hydroxytetradecanoyl-[acyl-carrier protein] in the cytosol. 3-oxoacyl-[acyl-carrier-protein] reductase (n-C14:0) (EC 1.1.1.100, 2.3.1.-, 2.3.1.85), encoded by Fasn.
- (r)-3-hydroxytetradecanoyl-[acyl-carrier protein] => h2o + trans-tetradec-2-enoyl-[acyl-carrier protein] in the cytosol. 3-hydroxyacyl-[acyl-carrier-protein] dehydratase (n-C14:0) (EC 2.3.1.-, 2.3.1.85, 2.3.1.86), encoded by Fasn.
- H+ + NADPH + trans-tetradec-2-enoyl-[acyl-carrier protein] => NADP+ + myristoyl-acp (n-c14:0acp) in the cytosol. enoyl-[acyl-carrier-protein] reductase (NADPH) (n-C14:0) (EC 2.3.1.86), encoded by Fasn.
- H+ + malonyl-[acyl-carrier protein] + myristoyl-acp (n-c14:0acp) => co2 + acyl carrier protein + 3-oxohexadecanoyl-[acyl-carrier protein] in the cytosol. 3-oxoacyl-[acyl-carrier-protein] synthase (n-C16:0) (EC 2.3.1.86), encoded by Fasn.
- H+ + NADPH + 3-oxohexadecanoyl-[acyl-carrier protein] => NADP+ + r-3-hydroxypalmitoyl-[acyl-carrier protein] in the cytosol. 3-oxoacyl-[acyl-carrier-protein] reductase (n-C16:0) (EC 1.1.1.100, 2.3.1.-, 2.3.1.85), encoded by Fasn.
- r-3-hydroxypalmitoyl-[acyl-carrier protein] => h2o + trans-hexadec-2-enoyl-[acyl-carrier protein] in the cytosol. 3-hydroxyacyl-[acyl-carrier-protein] dehydratase (n-C16:0) (EC 2.3.1.-, 2.3.1.85, 2.3.1.86), encoded by Fasn.
- H+ + NADPH + trans-hexadec-2-enoyl-[acyl-carrier protein] => NADP+ + palmitoyl-acp (n-c16:0acp) in the cytosol. enoyl-[acyl-carrier-protein] reductase (NADPH) (n-C16:0) (EC 1.3.1.10), encoded by Fasn.
- H+ + malonyl-[acyl-carrier protein] + palmitoyl-acp (n-c16:0acp) => co2 + acyl carrier protein + 3-oxooctadecanoyl-[acyl-carrier protein] in the cytosol. 3-oxoacyl-[acyl-carrier-protein] synthase (n-C18:0) (EC 2.3.1.41), encoded by Fasn.
- H+ + NADPH + 3-oxooctadecanoyl-[acyl-carrier protein] => NADP+ + (r)-3-hydroxyoctadecanoyl-[acyl-carrier protein] in the cytosol. 3-oxoacyl-[acyl-carrier-protein] reductase (n-C18:0) (EC 1.1.1.100), encoded by Fasn.
- (r)-3-hydroxyoctadecanoyl-[acyl-carrier protein] => h2o + trans-octadec-2-enoyl-[acyl-carrier protein] in the cytosol. 3-hydroxyacyl-[acyl-carrier-protein] dehydratase (n-C18:0) (EC 2.3.1.-, 4.2.1.-, 4.2.1.61), encoded by Fasn.
- H+ + NADPH + trans-octadec-2-enoyl-[acyl-carrier protein] => NADP+ + octadecanoyl-acp (n-c18:0acp) in the cytosol. enoyl-[acyl-carrier-protein] reductase (NADPH) (n-C18:0) (EC 1.3.1.10), encoded by Fasn.
- h2o + octadecanoyl-acp (n-c18:0acp) => H+ + octadecanoate (n-c18:0) + acyl carrier protein in the cytosol. fatty-acyl-ACP hydrolase (EC 3.1.2.14), encoded by Fasn.
- acetyl-coa + acyl carrier protein <=> CoA + acetyl-acp in the cytosol. Acetyl-CoA ACP transacylase (EC 2.3.1.-, 2.3.1.179, 2.3.1.180), encoded by Fasn.
- H+ + malonyl-[acyl-carrier protein] + acetyl-acp => co2 + acyl carrier protein + acetoacetyl-acp in the cytosol. Acyl-[acyl-carrier-protein]:malonyl-[acyl-carrier-protein] C-acyltransferase (decarboxylating), encoded by Fasn.
- propanoyl-coa + acyl carrier protein => CoA + propanoyl-acp in the cytosol. Fatty-Acid Synthase, encoded by Fasn.
- H+ + malonyl-[acyl-carrier protein] + propanoyl-acp => co2 + acyl carrier protein + 3-oxopentanoyl-acp in the cytosol. Fatty-Acid Synthase, encoded by Fasn.
- acyl carrier protein + malonyl coa c24h33n7o19p3s <=> CoA + malonyl-[acyl-carrier protein] in the cytosol. Malonyl-CoA-ACP transacylase (EC 2.3.1.-, 2.3.1.0, 2.3.1.39), encoded by Fasn.
- H+ + malonyl-[acyl-carrier protein] + octanoyl-acp => co2 + acyl carrier protein + 3-oxodecanoyl-[acyl-carrier protein] in the cytosol. 3-oxoacyl-[acyl-carrier-protein] synthase (n-C10:0) (EC 2.3.1.86), encoded by Fasn.
- H+ + NADPH + 3-oxodecanoyl-[acyl-carrier protein] => NADP+ + (r)-3-hydroxydecanoyl-[acyl-carrier protein] in the cytosol. 3-oxoacyl-[acyl-carrier-protein] reductase (n-C10:0) (EC 1.1.1.100, 2.3.1.-, 2.3.1.85), encoded by Fasn.
- (r)-3-hydroxydecanoyl-[acyl-carrier protein] => h2o + trans-dec-2-enoyl-[acyl-carrier protein] in the cytosol. 3-hydroxyacyl-[acyl-carrier-protein] dehydratase (n-C10:0) (EC 2.3.1.-, 2.3.1.85, 2.3.1.86), encoded by Fasn.
- H+ + NADPH + trans-dec-2-enoyl-[acyl-carrier protein] => NADP+ + decanoyl-acp in the cytosol. enoyl-[acyl-carrier-protein] reductase (NADPH) (n-C10:0) (EC 2.3.1.86), encoded by Fasn.
- 3 H+ + 2 NADPH + decanoyl-acp + malonyl coa c24h33n7o19p3s => h2o + co2 + 2 NADP+ + CoA + dodecanoyl-acp (n-c12:0acp) in the cytosol. fatty-acid biosynthesis (n-C12:0ACP), encoded by Fasn.
- h2o + dodecanoyl-acp (n-c12:0acp) => H+ + dodecanoate (n-c12:0) + acyl carrier protein in the cytosol. fatty-acyl-ACP hydrolase, encoded by Fasn or Olah.
- atp c10h12n5o13p3 + CoA + dodecanoate (n-c12:0) => amp c10h12n5o7p + diphosphate + dodecanoyl-coa (n-c12:0coa) in the cytosol. fatty-acid--CoA ligase (n-C12:0), encoded by Acsl1 or Acsl3.
- l-carnitine + dodecanoyl-coa (n-c12:0coa) <=> CoA + Lauroylcarnitine in the cytosol. Production of Dodecanoylcarnitine, encoded by Cpt1a or Cpt1b or Cpt1c.
- 3 H+ + 2 NADPH + malonyl coa c24h33n7o19p3s + dodecanoyl-coa (n-c12:0coa) => h2o + co2 + 2 NADP+ + CoA + tetradecanoyl-coa (n-c14:0coa) in the cytosol. Fatty-Acyl Coenzyme A Synthase (N-C14:0CoA) (EC 2.3.1.86), encoded by Fasn or ((Fasn and LOC100763438) and Elovl5 and Elovl2).